N-Glycan biosynthesis in Uncultured methanogenic archaeon RC-I
Subsystem of Path2Models BMID000000140706, a genome-scale metabolic model of Uncultured methanogenic archaeon RC-I. It holds 2 reactions and 4 genes.
The model assigns no subsystems; reactions are grouped by the KEGG pathway of their KEGG reaction, so a group may be only a fragment of its pathway. Arrows are two-way because the pipeline did not curate directions.

1. R05976_c, EC 2.4.99.18
   Dolichyl diphosphate + MNXM9288 <-> Protein asparagine + MNXM9308  (intracellular)
   Genes: RCI_RS13535 or RCI_RS13530 or RCI_RS13460

2. GDPmannose:dolichyl-phosphate O-beta-D-mannosyltransferase, EC 2.4.1.83
   H(+) + GDP-alpha-D-mannose + Dolichyl phosphate <-> Dolichyl phosphate D-mannose + GDP(2-)  (intracellular)
   Genes: aglJ

Genes: RCI_RS13535, RCI_RS13530, RCI_RS13460, aglJ